RNA polymerase - Enterococcus faecalis 62
KEGG pathway efl03020
Organism: Enterococcus faecalis 62 (Prokaryotes > Bacteria > Bacilli > Enterococcus)
The steps and any description are KEGG's general ones. This genome's genes are matched to them by orthology.
Class: Genetic Information Processing > Transcription

[Genes]
- rpoB (EF62_0295): DNA-directed RNA polymerase, beta subunit [K03043; EC 2.7.7.6]
- rpoC (EF62_0294): DNA-directed RNA polymerase, beta subunit [K03046; EC 2.7.7.6]
- rpoA (EF62_0603): DNA-directed RNA polymerase, alpha subunit [K03040; EC 2.7.7.6]
- rpoZ (EF62_0196): DNA-directed RNA polymerase, omega subunit [K03060; EC 2.7.7.6]
- EF62_1596: DNA-directed RNA polymerase subunit delta (RNAP delta factor) [K03048]
